Benzoate Metabolism in an organism or community that the file does not name
Subsystem of target_model_Cluster05_otherks_nrps_t1pks (kaist-sbml/gem), a genome-scale metabolic model of an organism or community that the file does not name. It holds 5 reactions and 7 genes.

reaction | equation | compartment | EC | gene rule | PMID
protocatechuate 3,4-dioxygenase | O2 + 3,4-Dihydroxybenzoate → cis,cis-Butadiene-1,2,4-tricarboxylate + 2 H+ | cytoplasm | 1.13.11.3 | SAP1_RS09040 and SAP1_RS09035 | -
3-carboxy-cis,cis-muconate cycloisomerase | cis,cis-Butadiene-1,2,4-tricarboxylate + H+ → 4-Carboxymuconolactone | cytoplasm | - | SAP1_RS09045 | -
4-carboxymuconolactone decarboxylase | 4-Carboxymuconolactone + H+ → 5-Oxo-4,5-dihydrofuran-2-acetate + CO2 | cytoplasm | - | SAP1_RS09050 or SAP1_RS10405 | -
3-oxoadipate enol-lactone hydrolase | 5-Oxo-4,5-dihydrofuran-2-acetate + H2O → 3-Oxoadipate + H+ | cytoplasm | 3.1.1.24 | SAP1_RS09050 or SAP1_RS10405 | -
3-oxoadipate CoA-transferase | 3-Oxoadipate + Succinyl-CoA → Succinate + 3-Oxoadipyl-CoA | cytoplasm | 2.8.3.6 | SAP1_RS09025 and SAP1_RS09020 | -